One subsystem of blankName (saracardoso/Metabolic_Models), a genome-scale metabolic model of Homo sapiens: 61 reactions and 39 genes.

1. MAR01305, EC 1.14.99.1
   arachidonate + 2 O2 → prostaglandin G2  (endoplasmic reticulum)
   Genes: PTGS2 or PTGS1
   Evidence: PMID 4521806, 4776443 Closed in the default model.

2. MAR01307, EC 1.14.99.1
   2 H+ + prostaglandin G2 → H2O + prostaglandin H2  (endoplasmic reticulum)
   Genes: PTGS2 or PTGS1
   Evidence: PMID 4514999 Closed in the default model.

3. MAR01308, EC 5.3.99.4
   prostaglandin H2 → prostaglandin I2  (endoplasmic reticulum)
   Genes: PTGIS
   Evidence: PMID 15115769 Closed in the default model.

4. MAR01313, EC 5.3.99.5
   prostaglandin H2 → thromboxane A2  (endoplasmic reticulum)
   Genes: TBXAS1
   Evidence: PMID 7925341, 11465543

5. MAR01315
   H2O + thromboxane A2 ⇌ thromboxane B2  (endoplasmic reticulum)

6. MAR01310
   6-oxo-prostaglandin F1alpha → H2O + prostaglandin I2  (endoplasmic reticulum)
   Evidence: PMID 10534257 Closed in the default model.

7. NAD Dependent 11-Hydroxythromboxane B2 Dehydrogenase
   11-dehydro-thromboxane B2 + H+ + NADH ⇌ NAD+ + thromboxane B2  (cytosol)

8. MAR01319
   6-oxo-prostaglandin E1 + H+ + NADH ⇌ 6-oxo-prostaglandin F1alpha + NAD+  (cytosol)

9. MAR01318
   6-oxo-prostaglandin F1alpha → H2O + prostaglandin I2  (cytosol) Closed in the default model.

10. MAR01320
   6-oxo-prostaglandin F1alpha + 2 H+ + 2 NADH ⇌ H2O + 2 NAD+ + prostaglandin F1alpha  (cytosol)

11. MAR01321, EC 4.2.1.-
   H2O + prostaglandin A2 → prostaglandin E2  (cytosol)
   Genes: RPP14 or SCARF2
   Evidence: PMID 10200320, 234423 Closed in the default model.

12. MAR01324
   H2O + prostaglandin B2 ⇌ prostaglandin E2  (cytosol)
   Evidence: PMID 11447235

13. MAR01341, EC 3.1.-.-
   H2O + prostaglandin-PGE2-glyceryl ester ⇌ glycerol + H+ + prostaglandin E2  (cytosol)
   Evidence: PMID 11447235

14. MAR01342, EC 3.1.-.-
   H2O + prostaglandin-PGE2-1-glyceryl ester ⇌ glycerol + H+ + prostaglandin E2  (cytosol)
   Evidence: PMID 11447235

15. MAR01343, EC 3.1.-.-
   H2O + prostaglandin-PGE2-3-glyceryl ester ⇌ glycerol + H+ + prostaglandin E2  (cytosol)
   Evidence: PMID 11447235

16. MAR01322, EC 5.3.-.-
   prostaglandin A2 → prostaglandin C2  (cytosol)
   Evidence: PMID 234423 Closed in the default model.

17. MAR01323, EC 5.3.3.9
   prostaglandin B2 → prostaglandin C2  (cytosol)
   Evidence: PMID 234423 Closed in the default model.

18. MAR01328
   15-keto-prostaglandin F2alpha + H+ + NADH ⇌ NAD+ + prostaglandin F2alpha  (cytosol)

19. MAR01325, EC 1.1.1.188
   NAD+ + prostaglandin F2alpha → H+ + NADH + prostaglandin H2  (cytosol)
   Genes: AKR1C3

20. MAR01312, EC 5.3.99.3
   prostaglandin H2 → prostaglandin E2  (cytosol)
   Genes: PTGES3 or PTGES2 or PTGES
   Evidence: PMID 10922363 Closed in the default model.

21. MAR01330, EC 5.3.99.2
   prostaglandin H2 → prostaglandin D2  (cytosol)
   Genes: PTGDS or HPGDS Closed in the default model.

22. MAR01329, EC 1.1.1.188
   H+ + NADPH + prostaglandin D2 → NADP+ + prostaglandin F2alpha  (cytosol)
   Genes: AKR1C3 Closed in the default model.

23. MAR01326, EC 1.1.1.188
   NADP+ + prostaglandin F2alpha → H+ + NADPH + prostaglandin H2  (cytosol)
   Genes: AKR1C3
   Evidence: PMID 12543809, 7948008 Closed in the default model.

24. MAR01339, EC 5.3.99.5
   12(S)-HHT + H+ + malonic-dialdehyde ⇌ prostaglandin H2  (cytosol)
   Genes: TBXAS1
   Evidence: PMID 6812567, 6440597, 11097184, 6440597

25. MAR01327, EC 1.1.1.184, 1.1.1.189
   NADP+ + prostaglandin F2alpha → H+ + NADPH + prostaglandin E2  (cytosol)
   Genes: DHRS4 or CBR1 or CBR3 or AKR1C3 Closed in the default model.

26. MAR01334
   15-deoxy-PGD2 + H2O ⇌ prostaglandin D2  (cytosol)
   Evidence: PMID 8521498, 11786541

27. MAR01336
   15-dehydro-prostaglandin D2 + H+ + NADPH ⇌ NADP+ + prostaglandin D2  (cytosol)

28. MAR01338
   15-deoxy-delta-12,14-PGD2 + H2O ⇌ prostaglandin D2  (cytosol)

29. MAR01383
   9-deoxy-delta12-PGD2 + H2O ⇌ 2 H+ + prostaglandin D2  (cytosol)
   Evidence: PMID 9755286

30. MAR01333
   H2O + prostaglandin J2 ⇌ prostaglandin D2  (endoplasmic reticulum)
   Evidence: PMID 9755286, 10200320, 10200320, 11786541, 8521498, 8521498, 11786541

31. MAR01335
   delta-12-prostaglandin J2 + H2O → prostaglandin D2  (endoplasmic reticulum)
   Evidence: PMID 9755286 Closed in the default model.

32. MAR01337
   13,14-dihydro-15-keto-PGD2 ⇌ 15-dehydro-prostaglandin D2 + 2 H+  (cytosol)

33. MAR01344, EC 1.1.1.141
   15-oxo-prostaglandin E2-glyceryl ester + H+ + NADPH ⇌ NADP+ + prostaglandin-PGE2-glyceryl ester  (cytosol)
   Genes: HPGD

34. MAR01345
   H2O + prostaglandin-PGB2-glyceryl ester ⇌ prostaglandin-PGE2-glyceryl ester  (cytosol)
   Evidence: PMID 11447235

35. MAR01347, EC 3.5.1.99
   2-arachidonoylglycerol + H2O → arachidonate + glycerol + H+  (cytosol)
   Genes: FAAH
   Evidence: PMID 12023533, 11585048 Closed in the default model.

36. MAR01346, EC 3.5.1.99
   arachidonate + ethanolamine → anandamide + H2O  (cytosol)
   Genes: FAAH
   Evidence: PMID 11585048, 12023533, 12060782, 11585048

37. MAR01364
   arachidonate + O2- → 12-peroxy-(5Z,8Z,10E,14Z)-eicosatetraenoate + H+  (cytosol)
   Evidence: PMID 2123555 Closed in the default model.

38. MAR01365
   12-peroxy-(5Z,8Z,10E,14Z)-eicosatetraenoate + ascorbate + O2 → 11,15-cyclo-12,14-cycloperoxy-8-hydroperoxy-(5Z,9E)-eicosadienoate + monodehydroascorbate  (cytosol)
   Evidence: PMID 2123555

39. MAR01366
   11,15-cyclo-12,14-cycloperoxy-8-hydroperoxy-(5Z,9E)-eicosadienoate + 4 H+ ⇌ 11,15-cyclo-8,12,14-trihydroxy-(5Z,9E)-eicosadienoic acid + H2O  (cytosol)
   Evidence: PMID 2123555

40. MAR01350, EC 1.14.99.1
   2-arachidonoylglycerol + O2 → 12-hydroperoxyeicosatetraenoate-glyceryl-ester  (cytosol)
   Genes: PTGS2 or PTGS1
   Evidence: PMID 12244105

41. MAR01370, EC 2.5.1.18
   GSH + prostaglandin A2 ⇌ S-(PGA2)-glutathione  (cytosol)
   Genes: MGST1 or GSTO2 or GSTP1 or MGST2 or GSTT2 or GSTZ1 or GSTT2B or GSTM1 or GSTM5 or GSTM3 or MGST3 or PTGES or GSTO1 or HPGDS or GSTM4 or GSTA4 or GSTA3 or GSTA5 or GSTK1 or GSTM2 or GSTA1 or GSTA2
   Evidence: PMID 9755286

42. MAR01374
   15-deoxy-delta-12,14-PGJ2 + H2O ⇌ delta-12-prostaglandin J2  (cytosol)

43. MAR01373
   delta-12-prostaglandin J2 ⇌ prostaglandin J2  (cytosol)

44. MAR01332
   H2O + prostaglandin J2 → prostaglandin D2  (cytosol)
   Evidence: PMID 9755286, 10200320, 10200320, 11786541, 8521498, 8521498, 11786541 Closed in the default model.

45. MAR01367, EC 1.1.1.188, 2.5.1.18
   GSH + prostaglandin J2 ⇌ S-(PGJ2)-glutathione  (cytosol)
   Genes: MGST1 or GSTO2 or GSTP1 or MGST2 or GSTT2 or GSTZ1 or GSTT2B or GSTM1 or GSTM5 or GSTM3 or MGST3 or PTGES or GSTO1 or HPGDS or GSTM4 or GSTA4 or GSTA3 or GSTA5 or AKR1C3 or GSTK1 or GSTM2 or GSTA1 or GSTA2
   Evidence: PMID 9755286, 9755286

46. MAR01375
   15-deoxy-prostaglandin J2 + H2O ⇌ prostaglandin J2  (cytosol)
   Evidence: PMID 10200320, 8521498, 11786541

47. MAR01379, EC 2.5.1.18
   delta-12-prostaglandin J2 + GSH ⇌ S-(9-deoxy-delta9,12-PGD2)-glutathione  (cytosol)
   Genes: MGST1 or GSTO2 or GSTP1 or MGST2 or GSTT2 or GSTZ1 or GSTT2B or GSTM1 or GSTM5 or GSTM3 or MGST3 or PTGES or GSTO1 or HPGDS or GSTM4 or GSTA4 or GSTA3 or GSTA5 or GSTK1 or GSTM2 or GSTA1 or GSTA2
   Evidence: PMID 9755286

48. MAR01382, EC 1.1.1.188
   H+ + NADPH + S-(9-deoxy-delta9,12-PGD2)-glutathione ⇌ NADP+ + S-(11-OH-9-deoxy-delta9,12-PGD2)-glutathione  (cytosol)
   Genes: AKR1C3
   Evidence: PMID 9755286

49. MAR01376
   15-deoxy-prostaglandin J2 + H2O → delta-12-prostaglandin J2  (cytosol)
   Evidence: PMID 11786541, 8521498, 11786541, 8521498 Closed in the default model.

50. MAR01384, EC 2.5.1.18
   9-deoxy-delta12-PGD2 + GSH ⇌ S-(9-deoxy-delta12-PGD2)-glutathione  (cytosol)
   Genes: MGST1 or GSTO2 or GSTP1 or MGST2 or GSTT2 or GSTZ1 or GSTT2B or GSTM1 or GSTM5 or GSTM3 or MGST3 or PTGES or GSTO1 or HPGDS or GSTM4 or GSTA4 or GSTA3 or GSTA5 or GSTK1 or GSTM2 or GSTA1 or GSTA2
   Evidence: PMID 9755286

51. MAR01387, EC 1.1.1.188
   H+ + NADPH + S-(9-deoxy-delta12-PGD2)-glutathione ⇌ NADP+ + S-(11-hydroxy-9-deoxy-delta12-PGD2)-glutathione  (cytosol)
   Genes: AKR1C3
   Evidence: PMID 9755286

52. MAR01388, EC 1.13.11.33
   dihomo-gamma-linolenate + O2 → 15-HpETrE  (cytosol)
   Genes: ALOX15 or ALOX15B Closed in the default model.

53. MAR01389
   15(S)-HETrE + H2O → 15-HpETrE + 2 H+  (cytosol)
   Evidence: PMID 10617998, 1329675 Closed in the default model.

54. MAR01390, EC 1.14.99.1
   dihomo-gamma-linolenate + 2 O2 → prostaglandin G1  (cytosol)
   Genes: PTGS2 or PTGS1
   Evidence: PMID 9115911, 9732298 Closed in the default model.

55. MAR01391, EC 1.14.99.1
   dihomo-gamma-linolenate + 2 O2 → prostaglandin G1  (endoplasmic reticulum)
   Genes: PTGS2 or PTGS1
   Evidence: PMID 9115911, 9732298

56. MAR01393, EC 1.14.99.1
   2 H+ + prostaglandin G1 ⇌ H2O + prostaglandin H1  (endoplasmic reticulum)
   Genes: PTGS2 or PTGS1

57. MAR01395, EC 4.2.1.-
   H2O + prostaglandin A1 → prostaglandin E1  (cytosol)
   Genes: RPP14 or SCARF2
   Evidence: PMID 234423 Closed in the default model.

58. MAR01394, EC 5.3.99.3
   prostaglandin E1 → prostaglandin H1  (cytosol)
   Genes: PTGES3 or PTGES2 or PTGES
   Evidence: PMID 9732298, 9115911 Closed in the default model.

59. MAR01398, EC 2.5.1.18
   GSH + prostaglandin A1 ⇌ S-(PGA1)-glutathione  (cytosol)
   Genes: MGST1 or GSTO2 or GSTP1 or MGST2 or GSTT2 or GSTZ1 or GSTT2B or GSTM1 or GSTM5 or GSTM3 or MGST3 or PTGES or GSTO1 or HPGDS or GSTM4 or GSTA4 or GSTA3 or GSTA5 or GSTK1 or GSTM2 or GSTA1 or GSTA2
   Evidence: PMID 9755286

60. MAR01401, EC 5.3.3.9
   prostaglandin A1 → prostaglandin C1  (cytosol)
   Evidence: PMID 234423 Closed in the default model.

61. MAR01402, EC 5.3.3.9
   prostaglandin B1 → prostaglandin C1  (cytosol)
   Evidence: PMID 234423 Closed in the default model.

Genes: PTGS2, PTGS1, PTGIS, PTGES3, PTGES2, PTGES, TBXAS1, RPP14, SCARF2, AKR1C3, DHRS4, CBR1, CBR3, PTGDS, HPGDS, HPGD, FAAH, MGST1, GSTO2, GSTP1, MGST2, GSTT2, GSTZ1, GSTT2B, GSTM1, GSTM5, GSTM3, MGST3, GSTO1, GSTM4, GSTA4, GSTA3, GSTA5, GSTK1, GSTM2, GSTA1, GSTA2, ALOX15, ALOX15B

Subsystem: Prostaglandin biosynthesis